AGORA 1.03 Anaerostipes caccae DSM 14662: Methionine and cysteine metabolism
Organism: Anaerostipes caccae DSM 14662
13 reactions and 14 genes.

- S-Adenosyl-L-homocysteine + H2O ⇌ Adenine + S-Ribosyl-L-homocysteine in the cytosol. S-adenosylhomocysteine nucleosidase reversible (EC 3.2.2.9), encoded by 411490.6.peg.1601 or 411490.6.peg.2638.
- S-Ribosyl-L-homocysteine → 4,5-dihydroxy-2,3-pentanedione + L-homocysteine in the cytosol. S-ribosylhomocysteine cleavage enzyme (EC 4.4.1.21), encoded by 411490.6.peg.3375.
- O-Acetyl-L-homoserine + Reduced thioredoxin + thiosulfate(2-) ⇌ acetate + H+ + L-homocysteine + Sulfite + Oxidized thioredoxin in the cytosol. O-Acetyl-L-homoserine acetate-lyase, encoded by 411490.6.peg.1971 or 411490.6.peg.376.
- O-Acetyl-L-serine + Reduced thioredoxin + thiosulfate(2-) ⇌ acetate + L-cysteine + H+ + Sulfite + Oxidized thioredoxin in the cytosol. cysteine synthase (Thiosulfate), encoded by 411490.6.peg.1809.
- 5-Methyltetrahydrofolate + L-homocysteine → H+ + L-methionine + 5,6,7,8-Tetrahydrofolate in the cytosol. Methionine Synthase (EC 2.1.1.13), encoded by 411490.6.peg.1968.
- ATP + H2O + L-methionine → S-Adenosyl-L-methionine + phosphate + Diphosphate in the cytosol. Methionine Adenosyltransferase (EC 2.5.1.6), encoded by 411490.6.peg.2857.
- 5 Methyltetrahydropteroyltri L glutamate + L-homocysteine → L-methionine + Tetrahydropteroyltri L glutamate in the cytosol. 5 methyltetrahydropteroyltriglutamate homocysteine S methyltransferase, encoded by 411490.6.peg.949.
- O-Acetyl-L-homoserine + Hydrogen sulfide → acetate + H+ + L-homocysteine in the cytosol. O-acetylhomoserine (thiol)-lyase (EC 2.5.1.49), encoded by 411490.6.peg.1971 or 411490.6.peg.376.
- L-homoserine + Succinyl-CoA → CoA + O-Succinyl-L-homoserine in the cytosol. homoserine O-succinyltransferase (EC 2.3.1.46), encoded by 411490.6.peg.647.
- Hydrogen sulfide + O-Succinyl-L-homoserine → H+ + L-homocysteine + Succinate in the cytosol. O-succinylhomoserine lyase (H2S), irreversible (EC 2.5.1.-, 2.5.1.48), encoded by 411490.6.peg.1971 or 411490.6.peg.376.
- Acetyl-CoA + L-serine → O-Acetyl-L-serine + CoA in the cytosol. Serine acetyltransferase (EC 2.3.1.30), encoded by 411490.6.peg.2993 or 411490.6.peg.492.
- O-Acetyl-L-serine + Hydrogen sulfide → acetate + L-cysteine + H+ in the cytosol. cysteine synthase (EC 2.5.1.47, 2.5.1.65), encoded by 411490.6.peg.1809.
- L-serine → Ammonium + pyruvate in the cytosol. L-Serine Ammonia-Lyase Ec:4.3.1.17, encoded by 411490.6.peg.1942 and 411490.6.peg.1943.

Genes: 411490.6.peg.1601, 411490.6.peg.2638, 411490.6.peg.1971, 411490.6.peg.376, 411490.6.peg.1809, 411490.6.peg.647, 411490.6.peg.2857, 411490.6.peg.1968, 411490.6.peg.949, 411490.6.peg.3375, 411490.6.peg.2993, 411490.6.peg.492, 411490.6.peg.1942, 411490.6.peg.1943